AGORA2 Erysipelotrichaceae nov ERR171269: Heme synthesis
Organism: Erysipelotrichaceae nov ERR171269
5 reactions and 4 genes.

reaction | equation | compartment | EC | gene rule | PMID
Coproporphyrinogen Oxidase (O2 Required) | Coproporphyrinogen III + 2 H+ + O2 => 2 CO2 + 2 H2O + Protoporphyrinogen IX | cytosol | 1.3.3.3 | ERR171269.contigs.RAST.CDS.3994 | -
glutamate-1-semialdehyde aminotransferase | L-Glutamate 1-semialdehyde <=> 5-Amino-4-oxopentanoate | cytosol | 5.4.3.8 | ERR171269.contigs.RAST.CDS.1380 | -
Porphobilinogen Synthase | 2 5-Amino-4-oxopentanoate => 2 H2O + H+ + Porphobilinogen | cytosol | 4.2.1.24 | ERR171269.contigs.RAST.CDS.1381 | -
Hydroxymethylbilane Synthase | H2O + 4 Porphobilinogen => Hydroxymethylbilane + 4 Ammonium | cytosol | 2.5.1.61, 4.3.1.8 | ERR171269.contigs.RAST.CDS.1383 | -
Uroporphyrinogen-Iii Synthase | Hydroxymethylbilane => H2O + Uroporphyrinogen III | cytosol | 4.2.1.75 | - | -